Geraniol degradation in Escherichia coli ETEC H10407
Subsystem of AGORA2 Escherichia coli ETEC H10407, a genome-scale metabolic model of Escherichia coli ETEC H10407, version 2.01. It holds 4 reactions and 8 genes.

reaction | equation | compartment | EC | gene rule | PMID
GDPDPL: geranyl-diphosphate diphosphate-lyase [(3R)-linalool-forming] | Geranyl diphosphate + H2O ⇌ (3R)-Linalool + Diphosphate | cytosol | - | WP_000424181.1 or ETEC_RS05630 | -
GRNLOR: geranial:NAD+ oxidoreductase | H2O + NAD+ + trans-Citral ⇌ Geranic acid + 2 H+ + NADH | cytosol | - | WP_000799956.1 or ETEC_RS19990 | -
HMHOR: 3-hydroxy-5-methylhex-4-enoyl-CoA:NAD+ oxidoreductase | 3-Hydroxy-5-methylhex-4-enoyl-CoA + NAD+ ⇌ 5-Methyl-3-oxo-4-hexenoyl-CoA + H+ + NADH | cytosol | - | ETEC_RS22365 or ETEC_RS13455 | -
HMPGCOAAL: 3-hydroxy-3-(4-methylpent-3-en-1-yl)glutaryl-CoA acetate-lyase | 3-Hydroxy-3-(4-methylpent-3-en-1-yl)glutaryl-CoA ⇌ 7-Methyl-3-oxo-6-octenoyl-CoA + Acetate | cytosol | - | ETEC_RS18930 or WP_000224714.1 | -

Genes: WP_000424181.1, ETEC_RS05630, WP_000799956.1, ETEC_RS19990, ETEC_RS22365, ETEC_RS13455, ETEC_RS18930, WP_000224714.1